alkane biosynthesis I in an organism or community that the file does not name
Subsystem of ccme_p (ZOROLOLO/Chroococcidiopsis_GEM), a genome-scale metabolic model of an organism or community that the file does not name. It holds 5 reactions and 7 genes.

1. Octadecanal alkane-lyase, EC 4.1.99.5
   H+ + Octadecanal -> CO + Heptadecane  (cytosol)
   Genes: NZ_CP083761_1_3664

2. myristate-[acyl-carrier-protein] ligase, EC 6.2.1.20
   ATP + ACP + Myristic acid -> PPi + H+ + AMP + Myristoyl-ACP  (cytosol)
   Genes: NZ_CP083761_1_2234 or NZ_CP083761_1_2260 or NZ_CP083761_1_3067 or NZ_CP083761_1_3134 or NZ_CP083761_1_3135 or NZ_CP083761_1_5400

3. laurate-[acyl-carrier-protein] ligase, EC 6.2.1.20
   ATP + ACP + ddca -> PPi + H+ + AMP + Dodecanoyl-ACP  (cytosol)
   Genes: NZ_CP083761_1_2234 or NZ_CP083761_1_2260 or NZ_CP083761_1_3067 or NZ_CP083761_1_3134 or NZ_CP083761_1_3135 or NZ_CP083761_1_5400

4. acyl-[acyl-carrier-protein] synthetase  (n-C10:0), EC 6.2.1.20
   ATP + ACP + Decanoate -> PPi + H+ + AMP + Decanoyl-ACP  (cytosol)
   Genes: NZ_CP083761_1_2234 or NZ_CP083761_1_2260 or NZ_CP083761_1_3067 or NZ_CP083761_1_3134 or NZ_CP083761_1_3135 or NZ_CP083761_1_5400

5. acyl-[acyl-carrier-protein] synthetase  (n-C8:0), EC 6.2.1.20
   ATP + ACP + octanoate -> PPi + H+ + AMP + Octanoyl-ACP  (cytosol)
   Genes: NZ_CP083761_1_2234 or NZ_CP083761_1_2260 or NZ_CP083761_1_3067 or NZ_CP083761_1_3134 or NZ_CP083761_1_3135 or NZ_CP083761_1_5400

Genes: NZ_CP083761_1_3664, NZ_CP083761_1_2234, NZ_CP083761_1_2260, NZ_CP083761_1_3067, NZ_CP083761_1_3134, NZ_CP083761_1_3135, NZ_CP083761_1_5400